One subsystem of 2774_or_mb1_mdr_rdr_dp_mb2_lib_bz_fix (JorgeAEP/JorgeEspejel_MasterThesis), a genome-scale metabolic model of an organism or community that the file does not name: 40 reactions and 15 genes.
The model file names no subsystems; reactions are grouped by the subsystem or pathway that their identifiers have in BiGG, VMH, KEGG or MetaCyc, so a group may be only a fragment of its pathway.

reaction | equation | compartment | EC | gene rule | PMID
1,4-alpha-D-glucan transport via diffusion (extracellular to periplasm) irreversible | 1,4-alpha-D-glucan [extracellular space] -> 1,4-alpha-D-glucan [periplasm] | several | 2.4.1.161 | - | -
2 5 diketo D gluconate transport via diffusion  extracellular to periplasm | 2,5-diketo-D-gluconate [extracellular space] <-> 2,5-diketo-D-gluconate [periplasm] | several | - | - | -
3-methylbutanoic acid transport via diffusion (extracellular to periplasm) | 3-Methylbutanoic acid [extracellular space] <-> 3-Methylbutanoic acid [periplasm] | several | - | LFDGHD_01238 or LFDGHD_04331 | -
4-hydroxybenzaldehyde transport via diffusion (extracellular to periplasm) | 4-Hydroxybenzaldehyde [extracellular space] <-> 4-Hydroxybenzaldehyde [periplasm] | several | - | LFDGHD_01238 or LFDGHD_04331 | -
4-Hydroxybenzoate transport (extracellular) | 4-Hydroxybenzoate [extracellular space] <-> 4-Hydroxybenzoate [periplasm] | several | - | LFDGHD_01238 or LFDGHD_04331 | -
Adenosine transport via diffusion (extracellular to periplasm) | Adenosine [extracellular space] <-> Adenosine [periplasm] | several | - | - | -
Ampicilin transport  extracellular | Ampicillin [extracellular space] <-> Ampicillin [periplasm] | several | - | - | -
Arsenate transporter (extracellular to periplasm) | Arsenate [extracellular space] <-> Arsenate [periplasm] | several | - | LFDGHD_01238 or LFDGHD_04331 | -
Cellulose export system | Cellulose (n=4 repeating units) [periplasm] -> Cellulose (n=4 repeating units) [extracellular space] | several | - | - | -
Chloramphenicol transport via TolC system | Chloramphenicol [periplasm] + H+ [periplasm] -> Chloramphenicol [extracellular space] + H+ [cytosol] | several | - | (LFDGHD_00536 and LFDGHD_00537) or (LFDGHD_03769 and LFDGHD_04794 and LFDGHD_04796) or (LFDGHD_04794 and LFDGHD_04795 and LFDGHD_04796) | -
Co transport via diffusion (extracellular to periplasm) | Carbon monoxide [extracellular space] <-> Carbon monoxide [periplasm] | several | - | none (spontaneous) | -
Cupper transport via ton system  extracellular | Copper [extracellular space] + H+ [periplasm] -> Copper [periplasm] + H+ [cytosol] | several | - | LFDGHD_01321 | -
Deoxyadenosine transport via diffusion (extracellular to periplasm) | Deoxyadenosine [extracellular space] <-> Deoxyadenosine [periplasm] | several | - | - | -
Deoxycytidine transport via diffusion (extracellular to periplasm) | Deoxycytidine [extracellular space] <-> Deoxycytidine [periplasm] | several | - | - | -
Doxorubicin transport via TolC system | Doxorubicin [periplasm] + H+ [periplasm] -> Doxorubicin [extracellular space] + H+ [cytosol] | several | - | LFDGHD_04794 and LFDGHD_04795 and LFDGHD_04796 | -
Deoxyuridine transport via diffusion (extracellular to periplasm) | Deoxyuridine [extracellular space] <-> Deoxyuridine [periplasm] | several | - | - | -
Ferric-dicitrate transport via ton system (extracellular) | Fe(III)dicitrate [extracellular space] + H+ [periplasm] -> Fe(III)dicitrate [periplasm] + H+ [cytosol] | several | - | LFDGHD_01321 or (LFDGHD_01321 and LFDGHD_01835 and LFDGHD_02728) | -
Fe-enterobactin transport via ton system (extracellular) | Fe-enterobactin [extracellular space] + H+ [periplasm] -> Fe-enterobactin [periplasm] + H+ [cytosol] | several | - | LFDGHD_01321 or (LFDGHD_01321 and LFDGHD_01835) or (LFDGHD_01321 and LFDGHD_02909) or (LFDGHD_01321 and LFDGHD_03273) | -
Fusidic acid transport via TolC system | Fusidic acid [periplasm] + H+ [periplasm] -> Fusidic acid [extracellular space] + H+ [cytosol] | several | - | LFDGHD_04794 and LFDGHD_04795 and LFDGHD_04796 | -
Glutarate transport via diffusion  extracellular to periplasm | Glutarate [extracellular space] <-> Glutarate [periplasm] | several | - | - | -
Guanine transport via diffusion (extracellular to periplasm) | Guanine [extracellular space] <-> Guanine [periplasm] | several | - | LFDGHD_01238 or LFDGHD_04331 | -
Bicarbonate transport via diffusion (extracellular to periplasm) | Bicarbonate [extracellular space] <-> Bicarbonate [periplasm] | several | - | - | -
Indole 3 acetate transport  exterior | Indole 3 acetate [periplasm] <-> Indole 3 acetate [extracellular space] | several | - | - | -
Inosine transport via diffusion (extracellular to periplasm) | Inosine [extracellular space] <-> Inosine [periplasm] | several | - | - | -
L-cysteate transport via ABC system  (extracellular to periplasm) | L-Cysteate [extracellular space] <-> L-Cysteate [periplasm] | several | - | LFDGHD_01238 or LFDGHD_04331 | -
M xylene  outer membrane porin transport | M-Xylene [extracellular space] <-> M-Xylene [periplasm] | several | - | - | -
Oxalate:Formate antiporter (extracellular to periplasm) | Oxalate [extracellular space] <-> Oxalate [periplasm] | several | - | LFDGHD_01238 or LFDGHD_04331 | -
Pentanoate transport via diffusion (extracellular to periplasm) | Pentanoate [extracellular space] <-> Pentanoate [periplasm] | several | - | LFDGHD_01238 or LFDGHD_04331 | -
P xylene  outer membrane porin transport | P-methyltoluene [extracellular space] <-> P-methyltoluene [periplasm] | several | - | - | -
R 3 Hydroxy acid transport diffusion C140  extracellularperiplasm | 3 Hydroxytetradecanoic acid [periplasm] <-> 3 Hydroxytetradecanoic acid [extracellular space] | several | - | - | -
Salmochelin S4 Fe III transport via ton system extracellular | H+ [periplasm] + Salmochelin-S4-Fe-III [extracellular space] -> H+ [cytosol] + Salmochelin-S4-Fe-III [periplasm] | several | - | (LFDGHD_01213 and LFDGHD_01321) or (LFDGHD_01321 and LFDGHD_02909) or (LFDGHD_01321 and LFDGHD_03273) or (LFDGHD_01321 and LFDGHD_03501) | -
Trinitrotoluene transport via diffusion  extracellular to periplasm  irreversible | 2 4 6 Trinitrotoluene [extracellular space] -> 2 4 6 Trinitrotoluene [periplasm] | several | - | - | -
Toluene  outer membrane porin transport | Toluene [extracellular space] <-> Toluene [periplasm] | several | - | LFDGHD_01238 or LFDGHD_04331 | -
Tetracycline transport via TolC system | H+ [periplasm] + Tetracycline [periplasm] -> H+ [cytosol] + Tetracycline [extracellular space] | several | - | (LFDGHD_00536 and LFDGHD_00537) or (LFDGHD_03769 and LFDGHD_04794 and LFDGHD_04796) or (LFDGHD_04794 and LFDGHD_04795 and LFDGHD_04796) | -
Uridine transport via diffusion (extracellular to periplasm) | Uridine [extracellular space] <-> Uridine [periplasm] | several | - | - | -
Vanillate transport via diffusion  extracellular to periplasm | Vanillate [extracellular space] <-> Vanillate [periplasm] | several | - | - | -
Novobiocin transport via diffusion (extracellular to periplasm) | Novobiocin [extracellular space] <-> Novobiocin [periplasm] | several | - | none (spontaneous) | -
Novobiocin transport via TolC system | H+ [periplasm] + Novobiocin [periplasm] -> H+ [cytosol] + Novobiocin [extracellular space] | several | - | LFDGHD_04794 and LFDGHD_04795 and LFDGHD_04796 | -
Protoheme transport irreversible out via diffusion (periplasm to extracellular) | Protoheme [periplasm] -> Protoheme [extracellular space] | several | - | - | -
Heme ton dependend transport system  extracellular to periplasm | H+ [periplasm] + Protoheme [extracellular space] -> H+ [cytosol] + Protoheme [periplasm] | several | - | LFDGHD_01213 and LFDGHD_01321 | -

Genes: LFDGHD_01238, LFDGHD_04331, LFDGHD_00536, LFDGHD_00537, LFDGHD_03769, LFDGHD_04794, LFDGHD_04796, LFDGHD_04795, LFDGHD_01321, LFDGHD_01835, LFDGHD_02728, LFDGHD_02909, LFDGHD_03273, LFDGHD_01213, LFDGHD_03501

Subsystem: Transport, Outer Membrane